A KEGG organism pathway
Organism: Flavobacterium psychrophilum v4-33 (Prokaryotes > Bacteria > Bacteroidota > Flavobacterium)
Projected from a reference pathway through KEGG orthologs, so not all of it need apply to this organism.

Reactions:
2-Oxo-3-hydroxy-4-phosphobutanoate <=> O-Phospho-4-hydroxy-L-threonine. O-Phospho-4-hydroxy-L-threonine + 2-Oxoglutarate <=> 2-Oxo-3-hydroxy-4-phosphobutanoate + L-Glutamate (R05085, EC 2.6.1.52). Catalysed by phosphoserine aminotransferase: IA06_03140.
3-Amino-2-oxopropyl phosphate => Pyridoxine phosphate. 3-Amino-2-oxopropyl phosphate + 1-Deoxy-D-xylulose 5-phosphate <=> Pyridoxine phosphate + Orthophosphate + 2 H2O (R05838, EC 2.6.99.2). Catalysed by pyridoxine 5-phosphate synthase: IA06_10245.
Pyridoxine phosphate => Pyridoxal phosphate. Pyridoxine phosphate + Oxygen <=> Hydrogen peroxide + Pyridoxal phosphate (R00278, EC 1.4.3.5). Catalysed by pyridoxamine 5'-phosphate oxidase: IA06_08195.
Pyridoxine <=> Pyridoxal. Pyridoxine + Oxygen <=> Pyridoxal + Hydrogen peroxide (R01711, EC 1.4.3.5). Catalysed by pyridoxamine 5'-phosphate oxidase: IA06_08195.
Pyridoxamine phosphate => Pyridoxal phosphate. Pyridoxamine phosphate + H2O + Oxygen <=> Pyridoxal phosphate + Ammonia + Hydrogen peroxide (R00277, EC 1.4.3.5). Catalysed by pyridoxamine 5'-phosphate oxidase: IA06_08195.
Pyridoxamine <=> Pyridoxal. Pyridoxamine + H2O + Oxygen <=> Pyridoxal + Ammonia + Hydrogen peroxide (R01710, EC 1.4.3.5). Catalysed by pyridoxamine 5'-phosphate oxidase: IA06_08195.

Name of this pathway: Vitamin B6 metabolism - Flavobacterium psychrophilum v4-33
KEGG pathway fpk00750
Class: Metabolism > Metabolism of cofactors and vitamins
